Cardiolipin Biosynthesis CL(10:0/12:0/20:0/i-22:0) (SMP0598477)

Organism: Rattus norvegicus
Category: Metabolite Pathway / Metabolic
Propagated by homology from SMP0176643

Description
Cardiolipin (CL) is an important component of the inner mitochondrial membrane where it constitutes about 20% of the total lipid composition. It is essential for the optimal function of numerous enzymes that are involved in mitochondrial energy metabolism (Wikipedia). Cardiolipin biosynthesis occurs mainly in the mitochondria, but there also exists an alternative synthesis route for CDP-diacylglycerol that takes place in the endoplasmic reticulum. This second route may supplement this pathway. All membrane-localized enzymes are coloured dark green in the image. First, dihydroxyacetone phosphate (or glycerone phosphate) from glycolysis is used by the cytosolic enzyme glycerol-3-phosphate dehydrogenase [NAD(+)] to synthesize sn-glycerol 3-phosphate. Second, the mitochondrial outer membrane enzyme glycerol-3-phosphate acyltransferase esterifies an acyl-group to the sn-1 position of sn-glycerol 3-phosphate to form 1-acyl-sn-glycerol 3-phosphate (lysophosphatidic acid or LPA). Third, the enzyme 1-acyl-sn-glycerol-3-phosphate acyltransferase converts LPA into phosphatidic acid (PA or 1,2-diacyl-sn-glycerol 3-phosphate) by esterifying an acyl-group to the sn-2 position of the glycerol backbone. PA is then transferred to the inner mitochondrial membrane to continue cardiolipin synthesis. Fourth, magnesium-dependent phosphatidate cytidylyltransferase catalyzes the conversion of PA into CDP-diacylglycerol. Fifth, CDP-diacylglycerol--glycerol-3-phosphate 3-phosphatidyltransferase synthesizes phosphatidylglycerophosphate (PGP). Sixth, phosphatidylglycerophosphatase and protein-tyrosine phosphatase dephosphorylates PGP to form phosphatidylglycerol (PG). Last, cardiolipin synthase catalyzes the synthesis of cardiolipin by transferring a phosphatidyl group from a second CDP-diacylglycerol to PG. It requires a divalent metal cation cofactor.

References
PMID 15057822, PMID 22673903, PMID 15489334, PMID 15632090